One subsystem of SciMM904wyr1 (JBEI/jqmm), a genome-scale metabolic model of Saccharomyces cerevisiae S288C: 6 reactions and 6 genes.

- ATP + D-Fructose 1-phosphate => ADP + D-Fructose 1,6-bisphosphate + H+ in the cytosol. Fructose-1-phosphate kinase (EC 2.7.1.56), no gene assigned.
- GTP + H+ + D-Mannose 1-phosphate => GDP-D-mannose + Diphosphate in the cytosol. Mannose 1 phosphate guanylyltransferase (EC 2.7.7.13), encoded by PSA1 [YDL055C].
- D-Mannose 1-phosphate <=> D-Mannose 6-phosphate in the cytosol. Phosphomannomutase (EC 5.4.2.8), encoded by SEC53 [YFL045C].
- D-Mannose 6-phosphate <=> D-Fructose 6-phosphate in the cytosol. Mannose-6-phosphate isomerase (EC 5.3.1.8), encoded by PMI40 [YER003C].
- ATP + D-Fructose 6-phosphate => ADP + D-Fructose 2,6-bisphosphate + H+ in the cytosol. 6 phosphofructo 2 kinase (EC 2.7.1.105), encoded by PFK26 [YIL107C] or PFK27 [YOL136C].
- D-Fructose 2,6-bisphosphate + H2O => D-Fructose 6-phosphate + Phosphate in the cytosol. Fructose 2 6 bisphosphate 2 phosphatase (EC 3.1.3.46), encoded by FBP26 [YJL155C].

Genes: FBP26, PSA1, PMI40, PFK26, PFK27, SEC53

Subsystem: Fructose and Mannose Metabolism